KBase model GCF_900087055.1: Transport, extracellular
Organism: Plesiomonas shigelloides
3 reactions and 2 genes.
The model file names no subsystems; reactions are grouped by the subsystem or pathway that their identifiers have in BiGG, VMH, KEGG or MetaCyc, so a group may be only a fragment of its pathway.

1. L-lysine reversible transport via proton symport (rxn09674_c0)
   L-Lysine [extracellular space] + H+ [extracellular space] <-> L-Lysine [cytosol] + H+ [cytosol]
   Genes: NCTC7364_RS10090

2. phosphate transport in/out via three Na+ symporter (rxn05313_c0), EC 2.A.58.-.-
   Phosphate [extracellular space] + 3 Na+ [extracellular space] <-> Phosphate [cytosol] + 3 Na+ [cytosol]
   Genes: NCTC7364_RS12730

3. calcium transport in/out via proton antiporter (rxn05514_c0), EC 2.A.19.-.-
   Ca2+ [extracellular space] + H+ [cytosol] -> Ca2+ [cytosol] + H+ [extracellular space]

Genes: NCTC7364_RS10090, NCTC7364_RS12730